NUCLEOTIDE SALVAGE PATHWAY in an organism or community that the file does not name
Subsystem of reduced_model_S8 (LewisLabUCSD/iCHO3K), a genome-scale metabolic model of an organism or community that the file does not name. It holds 3 reactions and 2 genes.

1. adenine phosphoribosyltransferase (ADPT), EC 2.4.2.7, 2.4.2.8
   adenine + 5-phospho-alpha-d-ribose 1-diphosphate => amp c10h12n5o7p + diphosphate  (cytosol)
   Genes: Aprt

2. guanine phosphoribosyltransferase (GUAPRT), EC 2.4.2.22, 2.4.2.7, 2.4.2.8
   5-phospho-alpha-d-ribose 1-diphosphate + guanine => diphosphate + gmp c10h12n5o8p  (cytosol)
   Genes: Hprt1

3. hypoxanthine phosphoribosyltransferase (Hypoxanthine) (HXPRT), EC 2.4.2.8
   5-phospho-alpha-d-ribose 1-diphosphate + hypoxanthine => diphosphate + imp c10h11n4o8p  (cytosol)
   Genes: Hprt1